A KEGG organism pathway
Organism: Dehalogenimonas sp. WBC-2 (Prokaryotes > Bacteria > Chloroflexota > Dehalogenimonas) (part 3 of 4)
Derived from the reference map by orthology, which does not show that the pathway is active here.

[Further reactions]
- Butyryl-[acp] + Malonyl-[acyl-carrier protein] <=> 3-Oxohexanoyl-[acp]. Butyryl-[acp] + Malonyl-[acyl-carrier protein] <=> 3-Oxohexanoyl-[acp] + CO2 + Acyl-carrier protein (R04952, EC 2.3.1.179). Catalysed by 3-oxoacyl-[acyl-carrier-protein] synthase II: DGWBC_1013.
- 3-Oxohexanoyl-[acp] <=> (3R)-3-Hydroxyhexanoyl-[acyl-carrier protein]. (3R)-3-Hydroxyhexanoyl-[acyl-carrier protein] + NADP+ <=> 3-Oxohexanoyl-[acp] + NADPH + H+ (R04953, EC 1.1.1.100). Catalysed by 3-oxoacyl-[acyl-carrier protein] reductase: DGWBC_1219.
- Hexanoyl-[acp] + Malonyl-[acyl-carrier protein] <=> 3-Oxooctanoyl-[acp]. Hexanoyl-[acp] + Malonyl-[acyl-carrier protein] <=> 3-Oxooctanoyl-[acp] + CO2 + Acyl-carrier protein (R04957, EC 2.3.1.179). Catalysed by 3-oxoacyl-[acyl-carrier-protein] synthase II: DGWBC_1013.
- 3-Oxooctanoyl-[acp] <=> (3R)-3-Hydroxyoctanoyl-[acyl-carrier protein]. (3R)-3-Hydroxyoctanoyl-[acyl-carrier protein] + NADP+ <=> 3-Oxooctanoyl-[acp] + NADPH + H+ (R04536, EC 1.1.1.100). Catalysed by 3-oxoacyl-[acyl-carrier protein] reductase: DGWBC_1219.
- Octanoyl-[acp] + Malonyl-[acyl-carrier protein] <=> 3-Oxodecanoyl-[acp]. Octanoyl-[acp] + Malonyl-[acyl-carrier protein] <=> 3-Oxodecanoyl-[acp] + CO2 + Acyl-carrier protein (R04960, EC 2.3.1.179). Catalysed by 3-oxoacyl-[acyl-carrier-protein] synthase II: DGWBC_1013.
- 3-Oxodecanoyl-[acp] <=> (3R)-3-Hydroxydecanoyl-[acyl-carrier protein]. (3R)-3-Hydroxydecanoyl-[acyl-carrier protein] + NADP+ <=> 3-Oxodecanoyl-[acp] + NADPH (R04534, EC 1.1.1.100). Catalysed by 3-oxoacyl-[acyl-carrier protein] reductase: DGWBC_1219.
- Decanoyl-[acp] + Malonyl-[acyl-carrier protein] <=> 3-Oxododecanoyl-[acp]. Decanoyl-[acp] + Malonyl-[acyl-carrier protein] <=> 3-Oxododecanoyl-[acp] + CO2 + Acyl-carrier protein (R04963, EC 2.3.1.179). Catalysed by 3-oxoacyl-[acyl-carrier-protein] synthase II: DGWBC_1013.
- 3-Oxododecanoyl-[acp] <=> (3R)-3-Hydroxydodecanoyl-[acyl-carrier protein]. (3R)-3-Hydroxydodecanoyl-[acyl-carrier protein] + NADP+ <=> 3-Oxododecanoyl-[acp] + NADPH + H+ (R04964, EC 1.1.1.100). Catalysed by 3-oxoacyl-[acyl-carrier protein] reductase: DGWBC_1219.
- Dodecanoyl-[acyl-carrier protein] + Malonyl-[acyl-carrier protein] <=> 3-Oxotetradecanoyl-[acp]. Dodecanoyl-[acyl-carrier protein] + Malonyl-[acyl-carrier protein] <=> 3-Oxotetradecanoyl-[acp] + CO2 + Acyl-carrier protein (R04726, EC 2.3.1.179). Catalysed by 3-oxoacyl-[acyl-carrier-protein] synthase II: DGWBC_1013.
- 3-Oxotetradecanoyl-[acp] <=> (3R)-3-Hydroxytetradecanoyl-[acyl-carrier protein]. (3R)-3-Hydroxytetradecanoyl-[acyl-carrier protein] + NADP+ <=> 3-Oxotetradecanoyl-[acp] + NADPH + H+ (R04566, EC 1.1.1.100). Catalysed by 3-oxoacyl-[acyl-carrier protein] reductase: DGWBC_1219.
- Tetradecanoyl-[acp] + Malonyl-[acyl-carrier protein] <=> 3-Oxohexadecanoyl-[acp]. Tetradecanoyl-[acp] + Malonyl-[acyl-carrier protein] <=> 3-Oxohexadecanoyl-[acp] + CO2 + Acyl-carrier protein (R04968, EC 2.3.1.179). Catalysed by 3-oxoacyl-[acyl-carrier-protein] synthase II: DGWBC_1013.
- 3-Oxohexadecanoyl-[acp] <=> (3R)-3-Hydroxypalmitoyl-[acyl-carrier protein]. (3R)-3-Hydroxypalmitoyl-[acyl-carrier protein] + NADP+ <=> 3-Oxohexadecanoyl-[acp] + NADPH + H+ (R04543, EC 1.1.1.100). Catalysed by 3-oxoacyl-[acyl-carrier protein] reductase: DGWBC_1219.
- Malonyl-CoA + Acyl-carrier protein <=> Malonyl-[acyl-carrier protein]. Malonyl-CoA + Acyl-carrier protein <=> CoA + Malonyl-[acyl-carrier protein] (R01626, EC 2.3.1.39). Catalysed by [acyl-carrier-protein] S-malonyltransferase: DGWBC_1218.
- 2-Hydroxymuconate <=> gamma-Oxalocrotonate (R03966, EC 5.3.2.6). Catalysed by 4-oxalocrotonate tautomerase: DGWBC_1425.
- 2-Hydroxy-5-methyl-cis,cis-muconate <=> 2-Oxo-5-methyl-cis-muconate (R05389, EC 5.3.2.6). Catalysed by 4-oxalocrotonate tautomerase: DGWBC_1425.
- Pyruvate <=> Phosphoenolpyruvate. ATP + Pyruvate + H2O <=> AMP + Phosphoenolpyruvate + Orthophosphate (R00199, EC 2.7.9.2). Catalysed by pyruvate, water dikinase: DGWBC_1038.
- 2-Oxoglutarate <=> L-Glutamate. L-Glutamate + NADP+ + H2O <=> 2-Oxoglutarate + Ammonia + NADPH + H+ (R00248, EC 1.4.1.13). Catalysed by glutamate synthase (NADPH) small chain: DGWBC_0167.
- D-Fructose 1,6-bisphosphate <=> D-Fructose 6-phosphate. D-Fructose 1,6-bisphosphate + H2O <=> D-Fructose 6-phosphate + Orthophosphate (R00762, EC 3.1.3.11). Catalysed by fructose 1,6-bisphosphate aldolase/phosphatase: DGWBC_0671.
- 6-(Hydroxymethyl)-7,8-dihydropterin <=> 6-Hydroxymethyl-7,8-dihydropterin diphosphate. ATP + 6-(Hydroxymethyl)-7,8-dihydropterin <=> AMP + 6-Hydroxymethyl-7,8-dihydropterin diphosphate (R03503, EC 2.7.6.3). Catalysed by 2-amino-4-hydroxy-6-hydroxymethyldihydropteridine diphosphokinase: DGWBC_0007.
- 6-(Hydroxymethyl)-7,8-dihydropterin <=> Dihydropteroate. 6-(Hydroxymethyl)-7,8-dihydropterin + 4-Aminobenzoate <=> Dihydropteroate + H2O (R03066, EC 2.5.1.15). Catalysed by dihydropteroate synthase: DGWBC_0006.
- 6-Hydroxymethyl-7,8-dihydropterin diphosphate <=> Dihydropteroate. 6-Hydroxymethyl-7,8-dihydropterin diphosphate + 4-Aminobenzoate <=> Diphosphate + Dihydropteroate (R03067, EC 2.5.1.15). Catalysed by dihydropteroate synthase: DGWBC_0006.
- Dihydropteroate <=> Dihydrofolate. ATP + Dihydropteroate + L-Glutamate <=> ADP + Orthophosphate + Dihydrofolate (R02237, EC 6.3.2.12, 6.3.2.17). Catalysed by dihydrofolate synthase / folylpolyglutamate synthase: DGWBC_0077.
- 5'-Methylthioadenosine <=> S-Methyl-5-thio-D-ribose 1-phosphate. 5'-Methylthioadenosine + Orthophosphate <=> Adenine + S-Methyl-5-thio-D-ribose 1-phosphate (R01402, EC 2.4.2.28). Catalysed by 5'-methylthioadenosine phosphorylase: DGWBC_0520.
- S-Methyl-5-thio-D-ribose 1-phosphate <=> S-Methyl-5-thio-D-ribulose 1-phosphate (R04420, EC 5.3.1.23). Catalysed by methylthioribose-1-phosphate isomerase: DGWBC_1242.
- 2-Hydroxy-3-keto-5-methylthiopentenyl-1-phosphate <=> 1,2-Dihydroxy-5-(methylthio)pent-1-en-3-one. 2-Hydroxy-3-keto-5-methylthiopentenyl-1-phosphate + H2O <=> 1,2-Dihydroxy-5-(methylthio)pent-1-en-3-one + Orthophosphate (R07394, EC 3.1.3.87). Catalysed by 2-hydroxy-3-keto-5-methylthiopentenyl-1-phosphate phosphatase: DGWBC_0872.
- Sirohydrochlorin <=> Cobalt-sirohydrochlorin. Sirohydrochlorin + Cobalt ion <=> Cobalt-sirohydrochlorin + 2 H+ (R05807, EC 4.99.1.3). Catalysed by sirohydrochlorin cobaltochelatase: DGWBC_1296.
- Cobyrinate <=> Cob(II)yrinate a,c diamide. Cobyrinate + 2 L-Glutamine + 2 ATP + 2 H2O <=> Cob(II)yrinate a,c diamide + 2 L-Glutamate + 2 ADP + 2 Orthophosphate (R05815, EC 6.3.5.11). Catalysed by cobyrinic acid a,c-diamide synthase: DGWBC_0914.
- Dolichyl phosphate D-mannose + [Protein]-L-serine <=> (Man)1 (Ser/Thr)1. Dolichyl phosphate D-mannose + [Protein]-L-serine <=> Dolichyl phosphate + G13027 (R07620, EC 2.4.1.109). Catalysed by dolichyl-phosphate-mannose-protein mannosyltransferase: DGWBC_0323, DGWBC_1796.
- L-Lysine <=> D-Lysine (R00460, EC 5.1.1.10). Catalysed by amino-acid racemase: DGWBC_0244.
- Hydrogenobyrinate <=> Hydrogenobyrinate a,c diamide. Hydrogenobyrinate + 2 L-Glutamine + 2 ATP + 2 H2O <=> Hydrogenobyrinate a,c diamide + 2 Orthophosphate + 2 L-Glutamate + 2 ADP (R05224, EC 6.3.5.9). Catalysed by cobyrinic acid a,c-diamide synthase: DGWBC_0914.
- D-Glycerate <=> 2-Phospho-D-glycerate. D-Glycerate + ATP <=> 2-Phospho-D-glycerate + ADP (R08572, EC 2.7.1.165). Catalysed by glycerate 2-kinase: DGWBC_0712.
- alpha-D-Glucose 6-phosphate <=> beta-D-Glucose 6-phosphate (R02739, EC 5.3.1.9). Catalysed by glucose/mannose-6-phosphate isomerase: DGWBC_0513.
- L-Glutamate <=> L-Glutamyl-tRNA(Glu). tRNA(Glu) + L-Glutamate + ATP <=> L-Glutamyl-tRNA(Glu) + Diphosphate + AMP (R05578, EC 6.1.1.17). Catalysed by glutamyl-tRNA synthetase: DGWBC_0250.
- Uroporphyrinogen III <=> Coproporphyrinogen III. Uroporphyrinogen III <=> Coproporphyrinogen III + 4 CO2 (R03197, EC 4.1.1.37). Catalysed by uroporphyrinogen decarboxylase: DGWBC_1044.
- Malonyl-[acp] methyl ester <=> 3-Ketoglutaryl-[acp] methyl ester. Malonyl-[acp] methyl ester + Malonyl-[acyl-carrier protein] <=> 3-Ketoglutaryl-[acp] methyl ester + CO2 + Acyl-carrier protein (R10115, EC 2.3.1.179). Catalysed by 3-oxoacyl-[acyl-carrier-protein] synthase II: DGWBC_1013.
- 3-Ketoglutaryl-[acp] methyl ester <=> 3-Hydroxyglutaryl-[acp] methyl ester. 3-Ketoglutaryl-[acp] methyl ester + NADPH + H+ <=> 3-Hydroxyglutaryl-[acp] methyl ester + NADP+ (R10116, EC 1.1.1.100). Catalysed by 3-oxoacyl-[acyl-carrier protein] reductase: DGWBC_1219.
- Glutaryl-[acp] methyl ester <=> 3-Ketopimeloyl-[acp] methyl ester. Glutaryl-[acp] methyl ester + Malonyl-[acyl-carrier protein] <=> 3-Ketopimeloyl-[acp] methyl ester + CO2 + Acyl-carrier protein (R10119, EC 2.3.1.179). Catalysed by 3-oxoacyl-[acyl-carrier-protein] synthase II: DGWBC_1013.
- 3-Ketopimeloyl-[acp] methyl ester <=> 3-Hydroxypimeloyl-[acp] methyl ester. 3-Ketopimeloyl-[acp] methyl ester + NADPH + H+ <=> 3-Hydroxypimeloyl-[acp] methyl ester + NADP+ (R10120, EC 1.1.1.100). Catalysed by 3-oxoacyl-[acyl-carrier protein] reductase: DGWBC_1219.
- D-Ribulose 1-phosphate <=> Glycerone phosphate. D-Ribulose 1-phosphate <=> Glycerone phosphate + Glycolaldehyde (R12696, EC 4.1.2.17). Catalysed by L-fuculose-phosphate aldolase: DGWBC_0196.
- 1,4-Dihydroxy-2-naphthoate + all-trans-Polyprenyl diphosphate <=> Demethylmenaquinol. all-trans-Polyprenyl diphosphate + 1,4-Dihydroxy-2-naphthoate <=> Demethylmenaquinol + Diphosphate + CO2 (R10757, EC 2.5.1.74). Catalysed by 1,4-dihydroxy-2-naphthoate polyprenyltransferase: DGWBC_0263.
- Demethylmenaquinol <=> Menaquinol. Demethylmenaquinol + S-Adenosyl-L-methionine <=> Menaquinol + S-Adenosyl-L-homocysteine (R09736, EC 2.1.1.163). Catalysed by demethylmenaquinone methyltransferase / 2-methoxy-6-polyprenyl-1,4-benzoquinol methylase: ubiE (DGWBC_0260), ubiE (DGWBC_0261).
- 2-Methoxy-6-all-trans-polyprenyl-1,4-benzoquinol <=> 5-Methoxy-2-methyl-3-(all-trans-polyprenyl)benzene-1,4-diol. S-Adenosyl-L-methionine + 2-Methoxy-6-all-trans-polyprenyl-1,4-benzoquinol <=> S-Adenosyl-L-homocysteine + 5-Methoxy-2-methyl-3-(all-trans-polyprenyl)benzene-1,4-diol (R09737, EC 2.1.1.201). Catalysed by demethylmenaquinone methyltransferase / 2-methoxy-6-polyprenyl-1,4-benzoquinol methylase: ubiE.
- Xylitol <=> D-Xylulose. Xylitol + NAD+ <=> D-Xylulose + NADH + H+ (R01896, EC 1.1.1.14). Catalysed by L-iditol 2-dehydrogenase: DGWBC_1404.
- N-Succinyl-2-L-amino-6-oxoheptanedioate <=> N-Succinyl-LL-2,6-diaminoheptanedioate. N-Succinyl-LL-2,6-diaminoheptanedioate + 2-Oxoglutarate <=> N-Succinyl-2-L-amino-6-oxoheptanedioate + L-Glutamate (R04475, EC 2.6.1.17). Catalysed by acetylornithine/N-succinyldiaminopimelate aminotransferase: DGWBC_1198.
- L-Formylkynurenine <=> L-Kynurenine. L-Formylkynurenine + H2O <=> Formate + L-Kynurenine (R01959, EC 3.5.1.9). Catalysed by arylformamidase: DGWBC_1053.
- L-Leucine <=> 4-Methyl-2-oxopentanoate. L-Leucine + 2-Oxoglutarate <=> 4-Methyl-2-oxopentanoate + L-Glutamate (R01090, EC 2.6.1.42). Catalysed by branched-chain amino acid aminotransferase: DGWBC_0198.
- CO2 <=> Formylmethanofuran. Formylmethanofuran + 2 Oxidized ferredoxin + H2O <=> Methanofuran + 2 Reduced ferredoxin + CO2 + 2 H+ (R03015, EC 1.2.7.12). Catalysed by formylmethanofuran dehydrogenase subunit E: DGWBC_0548.
- Coenzyme M 7-mercaptoheptanoylthreonine-phosphate heterodisulfide <=> Coenzyme B + Coenzyme M. Coenzyme B + Coenzyme M + 2 Oxidized ferredoxin <=> Coenzyme M 7-mercaptoheptanoylthreonine-phosphate heterodisulfide + 2 Reduced ferredoxin + 2 H+ (R11931, EC 1.8.7.3). Catalysed by heterodisulfide reductase subunit A2: DGWBC_1397, DGWBC_1418; heterodisulfide reductase subunit B2: DGWBC_1419; heterodisulfide reductase subunit C2: DGWBC_1420.
- Coenzyme M 7-mercaptoheptanoylthreonine-phosphate heterodisulfide <=> Coenzyme B + Coenzyme M. Coenzyme B + Coenzyme M + 2 Coenzyme F420 + 2 Reduced ferredoxin + 2 H+ <=> Coenzyme M 7-mercaptoheptanoylthreonine-phosphate heterodisulfide + 2 Reduced coenzyme F420 + 2 Oxidized ferredoxin (R11928, EC 1.8.98.4). Catalysed by heterodisulfide reductase subunit A2: DGWBC_1397, DGWBC_1418; heterodisulfide reductase subunit B2: DGWBC_1419; heterodisulfide reductase subunit C2: DGWBC_1420.
- Coenzyme M 7-mercaptoheptanoylthreonine-phosphate heterodisulfide <=> Coenzyme B + Coenzyme M. Coenzyme B + Coenzyme M + 2 Reduced ferredoxin + 2 H+ <=> Coenzyme M 7-mercaptoheptanoylthreonine-phosphate heterodisulfide + 2 Oxidized ferredoxin + 2 Hydrogen (R11943, EC 1.8.98.5). Catalysed by heterodisulfide reductase subunit A2: DGWBC_1397, DGWBC_1418; heterodisulfide reductase subunit B2: DGWBC_1419; heterodisulfide reductase subunit C2: DGWBC_1420; F420-non-reducing hydrogenase large subunit: DGWBC_1414; F420-non-reducing hydrogenase iron-sulfur subunit: DGWBC_1417; F420-non-reducing hydrogenase small subunit: DGWBC_1415.
- Coenzyme M 7-mercaptoheptanoylthreonine-phosphate heterodisulfide <=> Coenzyme B + Coenzyme M. Coenzyme B + Coenzyme M + 2 Reduced ferredoxin + 2 CO2 + 2 H+ <=> Coenzyme M 7-mercaptoheptanoylthreonine-phosphate heterodisulfide + 2 Oxidized ferredoxin + 2 Formate (R11944, EC 1.8.98.6). Catalysed by heterodisulfide reductase subunit A2: DGWBC_1397, DGWBC_1418; heterodisulfide reductase subunit B2: DGWBC_1419; heterodisulfide reductase subunit C2: DGWBC_1420; F420-non-reducing hydrogenase iron-sulfur subunit: DGWBC_1417.
- Anthraniloyl-CoA <=> 2-Methylquinolin-4-ol. Anthraniloyl-CoA + 2 Malonyl-CoA <=> 2-Methylquinolin-4-ol + 3 CO2 + 3 CoA (R12049, EC 2.3.1.-). Catalysed by acyl carrier protein: DGWBC_1221.
- Indoleglycerol phosphate <=> Indole. Indoleglycerol phosphate <=> Indole + D-Glyceraldehyde 3-phosphate (R02340, EC 4.2.1.20). Catalysed by tryptophan synthase alpha chain: DGWBC_0587; tryptophan synthase beta chain: DGWBC_0586; tryptophan synthase beta chain: DGWBC_0765.
- Nitrogen <=> Ammonia. 16 ATP + Nitrogen + 8 Reduced ferredoxin + 8 H+ + 16 H2O <=> 16 Orthophosphate + 16 ADP + 8 Oxidized ferredoxin + 2 Ammonia + Hydrogen (R05185, EC 1.18.6.1). Catalysed by nitrogenase molybdenum-iron protein alpha chain: DGWBC_0607; nitrogenase iron protein NifH: nifH (DGWBC_0610); nitrogenase molybdenum-iron protein beta chain: DGWBC_0606.
- 7,8-Dihydroneopterin 3'-triphosphate <=> 6-Carboxy-5,6,7,8-tetrahydropterin. 7,8-Dihydroneopterin 3'-triphosphate + H2O <=> 6-Carboxy-5,6,7,8-tetrahydropterin + Acetaldehyde + Triphosphate (R09959, EC 4.1.2.50). Catalysed by 6-pyruvoyltetrahydropterin/6-carboxytetrahydropterin synthase: queD.
- Acetate <=> Acetyl-CoA. ATP + Acetate + CoA <=> AMP + Diphosphate + Acetyl-CoA (R00235, EC 6.2.1.1). Catalysed by acetyl-CoA synthetase: DGWBC_0674.
- Acetyl-CoA <=> 5-Methyl-5,6,7,8-tetrahydromethanopterin. Acetyl-CoA + 5,6,7,8-Tetrahydromethanopterin <=> CoA + 5-Methyl-5,6,7,8-tetrahydromethanopterin + CO (R09096). Catalysed by acetyl-CoA decarbonylase/synthase, CODH/ACS complex subunit gamma: DGWBC_1387.
- D-Glucose 1-phosphate <=> UDP-glucose. UTP + D-Glucose 1-phosphate <=> Diphosphate + UDP-glucose (R00289, EC 2.7.7.9). Catalysed by UTP--glucose-1-phosphate uridylyltransferase: DGWBC_0218.
- IMP <=> Inosine. IMP + H2O <=> Inosine + Orthophosphate (R01126, EC 3.1.3.5). Catalysed by 5'/3'-nucleotidase: surE (DGWBC_1089); 5'-nucleotidase / UDP-sugar diphosphatase: DGWBC_1636.
- AMP <=> Adenosine. AMP + H2O <=> Adenosine + Orthophosphate (R00183, EC 3.1.3.5). Catalysed by 5'/3'-nucleotidase: surE; 5'-nucleotidase / UDP-sugar diphosphatase: DGWBC_1636.
- Thiamin monophosphate <=> Thiamine. Thiamin monophosphate + H2O <=> Thiamine + Orthophosphate (R02135, EC 3.1.3.100). Catalysed by ribosome biogenesis GTPase / thiamine phosphate phosphatase: DGWBC_1172.
- Ammonia <=> L-Glutamine. ATP + L-Glutamate + Ammonia <=> ADP + Orthophosphate + L-Glutamine (R00253, EC 6.3.1.2). Catalysed by glutamine synthetase: glnN (DGWBC_0695), DGWBC_0702, DGWBC_0704.
- (2R)-3-Sulfolactate <=> 3-Sulfopyruvate. (2R)-3-Sulfolactate + NAD+ <=> 3-Sulfopyruvate + NADH + H+ (R07136, EC 1.1.1.37). Catalysed by malate dehydrogenase: DGWBC_1316.
- O-Phospho-L-homoserine <=> L-Threonine. O-Phospho-L-homoserine + H2O <=> L-Threonine + Orthophosphate (R01466, EC 4.2.3.1). Catalysed by threonine synthase: DGWBC_0660.
- D-Glucose 1-phosphate <=> dTDP-glucose. dTTP + D-Glucose 1-phosphate <=> Diphosphate + dTDP-glucose (R02328, EC 2.7.7.24). Catalysed by glucose-1-phosphate thymidylyltransferase: DGWBC_0739.
- 1-Acyl-sn-glycerol 3-phosphate <=> Phosphatidate. Phosphatidate + CoA <=> 1-Acyl-sn-glycerol 3-phosphate + Acyl-CoA (R02241, EC 2.3.1.51). Catalysed by 1-acyl-sn-glycerol-3-phosphate acyltransferase: DGWBC_1240.
- (S)-1-Pyrroline-5-carboxylate <=> L-Proline. L-Proline + NAD+ <=> (S)-1-Pyrroline-5-carboxylate + NADH + H+ (R01248, EC 1.5.1.2). Catalysed by pyrroline-5-carboxylate reductase: DGWBC_1536.
- GMP <=> Guanosine. GMP + H2O <=> Guanosine + Orthophosphate (R01227, EC 3.1.3.5). Catalysed by 5'/3'-nucleotidase: surE; 5'-nucleotidase / UDP-sugar diphosphatase: DGWBC_1636.
- 4-Amino-5-hydroxymethyl-2-methylpyrimidine diphosphate + 4-Methyl-5-(2-phosphooxyethyl)thiazole <=> Thiamin monophosphate. 4-Amino-5-hydroxymethyl-2-methylpyrimidine diphosphate + 4-Methyl-5-(2-phosphooxyethyl)thiazole <=> Diphosphate + Thiamin monophosphate (R03223, EC 2.5.1.3). Catalysed by thiamine-phosphate pyrophosphorylase: DGWBC_0446, DGWBC_1073.
- 3-Phospho-D-glycerate <=> 3-Phosphonooxypyruvate. 3-Phospho-D-glycerate + NAD+ <=> 3-Phosphonooxypyruvate + NADH + H+ (R01513, EC 1.1.1.95). Catalysed by D-3-phosphoglycerate dehydrogenase / 2-oxoglutarate reductase: DGWBC_1098.
- Prephenate <=> Phenylpyruvate. Prephenate <=> Phenylpyruvate + H2O + CO2 (R01373, EC 4.2.1.51). Catalysed by prephenate dehydratase: DGWBC_1753; chorismate mutase / prephenate dehydratase: DGWBC_0468.
- Phenylpyruvate <=> L-Phenylalanine. L-Phenylalanine + 2-Oxoglutarate <=> Phenylpyruvate + L-Glutamate (R00694, EC 2.6.1.9). Catalysed by histidinol-phosphate aminotransferase: DGWBC_0782.
- Phosphatidate <=> CDP-diacylglycerol. CTP + Phosphatidate <=> Diphosphate + CDP-diacylglycerol (R01799, EC 2.7.7.41). Catalysed by phosphatidate cytidylyltransferase: DGWBC_0347.
- Fe-coproporphyrin III <=> Heme. Fe-coproporphyrin III + 2 S-Adenosyl-L-methionine <=> Heme + 2 CO2 + 2 5'-Deoxyadenosine + 2 L-Methionine (R12002, EC 1.3.98.6). Catalysed by AdoMet-dependent heme synthase: DGWBC_1298.
- L-Ornithine <=> D-Ornithine (R00672, EC 5.1.1.10). Catalysed by amino-acid racemase: DGWBC_0244.
- L-Arogenate <=> L-Phenylalanine. L-Arogenate <=> L-Phenylalanine + H2O + CO2 (R00691, EC 4.2.1.51). Catalysed by prephenate dehydratase: DGWBC_1753; chorismate mutase / prephenate dehydratase: DGWBC_0468.
- CO <=> Acetyl-CoA. Acetyl-CoA + Tetrahydrosarcinapterin <=> CoA + 5-Methyl-H4SPT + CO (R10219). Catalysed by acetyl-CoA decarbonylase/synthase, CODH/ACS complex subunit gamma: DGWBC_1387.
- Hexadecanoic acid <=> Palmitoyl-CoA. ATP + Hexadecanoic acid + CoA <=> AMP + Palmitoyl-CoA + Diphosphate (R01280, EC 6.2.1.3). Catalysed by long-chain-fatty-acid---CoA ligase: DGWBC_0961, DGWBC_0988.
- Ubiquinone + NADH + H+ => Ubiquinol + NAD+. Ubiquinone + NADH + H+ + 4 H+ <=> Ubiquinol + NAD+ + 4 H+ (R11945, EC 7.1.1.2). Catalysed by NADH-quinone oxidoreductase subunit A: DGWBC_0934; NADH-quinone oxidoreductase subunit B: DGWBC_0935; NADH-quinone oxidoreductase subunit C: DGWBC_0936; NADH-quinone oxidoreductase subunit D: DGWBC_0937; NADH-quinone oxidoreductase subunit E: DGWBC_0401, DGWBC_1027; NADH-quinone oxidoreductase subunit F: hoxF (DGWBC_0400), hoxF (DGWBC_1026); NADH-quinone oxidoreductase subunit H: DGWBC_0938; NADH-quinone oxidoreductase subunit L: DGWBC_0942; NADH-quinone oxidoreductase subunit M: DGWBC_0943; NADH-quinone oxidoreductase subunit N: DGWBC_0944; NAD(P)H-quinone oxidoreductase subunit 4L: DGWBC_0941; NAD(P)H-quinone oxidoreductase subunit I: DGWBC_0939; bidirectional [NiFe] hydrogenase diaphorase subunit: DGWBC_1025.
- D-Ribose 5-phosphate <=> 5-Phospho-alpha-D-ribose 1-diphosphate. ATP + D-Ribose 5-phosphate <=> AMP + 5-Phospho-alpha-D-ribose 1-diphosphate (R01049, EC 2.7.6.1). Catalysed by ribose-phosphate pyrophosphokinase: DGWBC_1365.
- ADP + Orthophosphate <=> ATP + H2O. ATP + H2O <=> ADP + Orthophosphate (R00086, EC 3.6.1.15). Catalysed by nucleoside-triphosphatase: DGWBC_0095.
- Plastoquinol + Oxidized plastocyanin => Plastoquinone + Reduced plastocyanin. Plastoquinol + 2 Oxidized plastocyanin + 2 H+ <=> Plastoquinone + 2 Reduced plastocyanin + 4 H+ (R03817, EC 7.1.1.6). Catalysed by cytochrome b6-f complex iron-sulfur subunit: DGWBC_1243.
- D-Ribose 5-phosphate + D-Glyceraldehyde 3-phosphate + L-Glutamine <=> Pyridoxal phosphate. D-Ribose 5-phosphate + D-Glyceraldehyde 3-phosphate + L-Glutamine <=> Pyridoxal phosphate + L-Glutamate + 3 H2O + Orthophosphate (R10089, EC 4.3.3.6). Catalysed by pyridoxal 5'-phosphate synthase pdxS subunit: DGWBC_0353; pyridoxal 5'-phosphate synthase pdxT subunit: DGWBC_1100.
- Malonyl-[acyl-carrier protein] + Hexadecanoyl-[acp] <=> 3-Oxostearoyl-[acp]. Hexadecanoyl-[acp] + Malonyl-[acyl-carrier protein] <=> 3-Oxostearoyl-[acp] + Acyl-carrier protein + CO2 (R07762, EC 2.3.1.179). Catalysed by 3-oxoacyl-[acyl-carrier-protein] synthase II: DGWBC_1013.
- 3-Oxostearoyl-[acp] <=> (3R)-3-Hydroxyoctadecanoyl-[acyl-carrier protein]. 3-Oxostearoyl-[acp] + NADPH + H+ <=> (3R)-3-Hydroxyoctadecanoyl-[acyl-carrier protein] + NADP+ (R07763, EC 1.1.1.100). Catalysed by 3-oxoacyl-[acyl-carrier protein] reductase: DGWBC_1219.
- CoA <=> Acyl-carrier protein. CoA + Apo-[acyl-carrier protein] <=> Adenosine 3',5'-bisphosphate + Acyl-carrier protein (R01625, EC 2.7.8.7). Catalysed by holo-[acyl-carrier protein] synthase: DGWBC_0398.
- Pantetheine 4'-phosphate <=> Dephospho-CoA. Dephospho-CoA + H2O <=> Pantetheine 4'-phosphate + AMP (R03036, EC 3.6.1.9). Catalysed by nucleoside triphosphate diphosphatase: DGWBC_0154.
- L-Glutamate <=> L-Glutamine. L-Glutamine + H2O <=> L-Glutamate + Ammonia (R00256, EC 3.5.1.2, 6.3.5.5). Catalysed by carbamoyl-phosphate synthase large subunit: DGWBC_1187; carbamoyl-phosphate synthase small subunit: DGWBC_1186; phosphoribosylformylglycinamidine synthase subunit PurQ / glutaminase: DGWBC_0355.
- 2-Oxoglutarate <=> L-Glutamate. 2 L-Glutamate + NADP+ <=> L-Glutamine + 2-Oxoglutarate + NADPH + H+ (R00114, EC 1.4.1.13). Catalysed by glutamate synthase (NADPH) small chain: DGWBC_0167.
- Glycine <=> L-Threonine. L-Threonine <=> Glycine + Acetaldehyde (R00751, EC 4.1.2.48). Catalysed by threonine aldolase: DGWBC_0102.
- Acetate <=> Acetyl-CoA. ATP + Acetate + CoA <=> ADP + Acetyl-CoA + Orthophosphate (R00229, EC 6.2.1.13). Catalysed by acetate---CoA ligase (ADP-forming): DGWBC_1279.
- Acetate <=> Acetyl adenylate. ATP + Acetate <=> Diphosphate + Acetyl adenylate (R00316, EC 6.2.1.1). Catalysed by acetyl-CoA synthetase: DGWBC_0674.
- Acetyl adenylate <=> Acetyl-CoA. Acetyl adenylate + CoA <=> AMP + Acetyl-CoA (R00236, EC 6.2.1.1). Catalysed by acetyl-CoA synthetase: DGWBC_0674.
- Pyruvate <=> L-Cysteine. L-Cysteine + H2O <=> Hydrogen sulfide + Pyruvate + Ammonia (R00782, EC 4.4.1.13). Catalysed by cysteine-S-conjugate beta-lyase: bsu_patB.
- L-Cystine <=> Thiocysteine. L-Cystine + H2O <=> Pyruvate + Ammonia + Thiocysteine (R02408, EC 4.4.1.13). Catalysed by cysteine-S-conjugate beta-lyase: bsu_patB.
- D-Alanine <=> D-Alanyl-D-alanine. ATP + 2 D-Alanine <=> ADP + Orthophosphate + D-Alanyl-D-alanine (R01150, EC 6.3.2.4). Catalysed by D-alanine-D-alanine ligase: DGWBC_0680, DGWBC_0681.
- L-Cysteine <=> D-Cysteine (R00903, EC 5.1.1.10). Catalysed by amino-acid racemase: DGWBC_0244.
- L-Cysteine + [Enzyme]-cysteine <=> [Enzyme]-S-sulfanylcysteine. [Enzyme]-cysteine + L-Cysteine <=> [Enzyme]-S-sulfanylcysteine + L-Alanine (R07460, EC 2.8.1.7). Catalysed by cysteine desulfurase: DGWBC_0014, DGWBC_0170.
- Phosphoenolpyruvate <=> Pyruvate. Nucleoside triphosphate + Pyruvate <=> NDP + Phosphoenolpyruvate (R02320, EC 2.7.1.40). Catalysed by pyruvate kinase: DGWBC_1164.
- Oxaloacetate <=> L-Aspartate. L-Aspartate + H2O + Oxygen <=> Oxaloacetate + Ammonia + Hydrogen peroxide (R00357, EC 1.4.3.16). Catalysed by L-aspartate oxidase: DGWBC_0371.
- D-Glutamate <=> D-Glutamine. D-Glutamine + H2O <=> D-Glutamate + Ammonia (R01579, EC 3.5.1.2). Catalysed by phosphoribosylformylglycinamidine synthase subunit PurQ / glutaminase: DGWBC_0355.
- L-Glutamine <=> D-Glutamine (R00579, EC 5.1.1.10). Catalysed by amino-acid racemase: DGWBC_0244.
- Glycerone phosphate <=> Methylglyoxal. Glycerone phosphate <=> Methylglyoxal + Orthophosphate (R01016, EC 4.2.3.3). Catalysed by methylglyoxal synthase: DGWBC_0105.
- GTP <=> GMP. GTP + H2O <=> GMP + Diphosphate (R00426, EC 3.6.1.9). Catalysed by nucleoside triphosphate diphosphatase: DGWBC_0154.
- GTP <=> Guanosine 3'-diphosphate 5'-triphosphate. ATP + GTP <=> AMP + Guanosine 3'-diphosphate 5'-triphosphate (R00429, EC 2.7.6.5). Catalysed by GTP diphosphokinase / guanosine-3',5'-bis(diphosphate) 3'-diphosphatase: DGWBC_0226.
- Guanosine 3',5'-bis(diphosphate) <=> GDP. Guanosine 3',5'-bis(diphosphate) + H2O <=> GDP + Diphosphate (R00336, EC 3.1.7.2). Catalysed by GTP diphosphokinase / guanosine-3',5'-bis(diphosphate) 3'-diphosphatase: DGWBC_0226.
- GDP <=> GTP. GTP + Pyruvate <=> GDP + Phosphoenolpyruvate (R00430, EC 2.7.1.40). Catalysed by pyruvate kinase: DGWBC_1164.
- Guanine <=> GMP. GMP + Diphosphate <=> Guanine + 5-Phospho-alpha-D-ribose 1-diphosphate (R01229, EC 2.4.2.8). Catalysed by hypoxanthine phosphoribosyltransferase: DGWBC_1084.
- Xanthine <=> Xanthosine 5'-phosphate. Xanthosine 5'-phosphate + Diphosphate <=> Xanthine + 5-Phospho-alpha-D-ribose 1-diphosphate (R02142, EC 2.4.2.8). Catalysed by hypoxanthine phosphoribosyltransferase: DGWBC_1084.
- Xanthosine 5'-phosphate <=> Xanthosine. Xanthosine 5'-phosphate + H2O <=> Xanthosine + Orthophosphate (R02719, EC 3.1.3.5). Catalysed by 5'/3'-nucleotidase: surE; 5'-nucleotidase / UDP-sugar diphosphatase: DGWBC_1636.

The pathway described above: Metabolic pathways - Dehalogenimonas sp. WBC-2
KEGG pathway dew01100
